Transport, Inner Membrane in an organism or community that the file does not name
Subsystem of NparisiiERTm3 (maureencarey/paradigm), a genome-scale metabolic model of an organism or community that the file does not name. It holds 43 reactions and 3 genes.
The model file names no subsystems; reactions are grouped by the subsystem or pathway that their identifiers have in BiGG, VMH, KEGG or MetaCyc, so a group may be only a fragment of its pathway.

- ATP [cytoplasm] + H2O [cytoplasm] + Phosphatidylethanolamine (dihexadecanoyl, n-C16:0) [cytoplasm] => ADP [cytoplasm] + H+ [cytoplasm] + Phosphatidylethanolamine (dihexadecanoyl, n-C16:0) [extracellular] + Phosphate [cytoplasm]. Phosphatidylethanolamine transport via ABC system (n-C16:0, periplasm), encoded by NEQG_01228-t26_1-p1. MetaNetX MNXR102444.
- ATP [cytoplasm] + H2O [cytoplasm] + Phosphatidylethanolamine (dihexadec-9enoyl, n-C16:1) [cytoplasm] => ADP [cytoplasm] + H+ [cytoplasm] + Phosphatidylethanolamine (dihexadec-9enoyl, n-C16:1) [extracellular] + Phosphate [cytoplasm]. Phosphatidylethanolamine transport via ABC system (n-C16:1, periplasm), encoded by NEQG_01228-t26_1-p1. MetaNetX MNXR102445.
- ATP [cytoplasm] + H2O [cytoplasm] + Phosphatidylglycerol (didodecanoyl, n-C12:0) [cytoplasm] => ADP [cytoplasm] + H+ [cytoplasm] + Phosphatidylglycerol (didodecanoyl, n-C12:0) [extracellular] + Phosphate [cytoplasm]. Phosphatidylglycerol transport via ABC system (n-C12:0, periplasm), encoded by NEQG_01228-t26_1-p1. MetaNetX MNXR102516.
- ATP [cytoplasm] + H2O [cytoplasm] + Phosphatidylglycerol (ditetradecanoyl, n-C14:0) [cytoplasm] => ADP [cytoplasm] + H+ [cytoplasm] + Phosphatidylglycerol (ditetradecanoyl, n-C14:0) [extracellular] + Phosphate [cytoplasm]. Phosphatidylglycerol transport via ABC system (n-C14:0, periplasm), encoded by NEQG_01228-t26_1-p1. MetaNetX MNXR102517.
- ATP [cytoplasm] + H2O [cytoplasm] + Phosphatidylglycerol (dioctadec-11-enoyl, n-C18:1) [cytoplasm] => ADP [cytoplasm] + H+ [cytoplasm] + Phosphatidylglycerol (dioctadec-11-enoyl, n-C18:1) [extracellular] + Phosphate [cytoplasm]. Phosphatidylglycerol transport via ABC system (n-C18:1, periplasm), encoded by NEQG_01228-t26_1-p1. MetaNetX MNXR102524.
- Iron (Fe3+) [extracellular] + GTP [cytoplasm] + H2O [cytoplasm] => Iron (Fe3+) [cytoplasm] + GDP [cytoplasm] + H+ [cytoplasm] + Phosphate [cytoplasm]. Iron (III) transport via ABC system (GTP) (periplasm), encoded by NEQG_02270-t26_1-p1. MetaNetX MNXR99513.
- ATP [cytoplasm] + Sn-Glycero-3-phosphoethanolamine [extracellular] + H2O [cytoplasm] => ADP [cytoplasm] + Sn-Glycero-3-phosphoethanolamine [cytoplasm] + H+ [cytoplasm] + Phosphate [cytoplasm]. Sn-glycerol-3-phosphoethanolamine transport via ABC system (periplasm), encoded by NEQG_01920-t26_1-p1. MetaNetX MNXR99883.
- ATP [cytoplasm] + H2O [cytoplasm] + Phosphatidylglycerophosphate (dihexadec-9-enoyl, n-C16:1) [cytoplasm] => ADP [cytoplasm] + H+ [cytoplasm] + Phosphatidylglycerophosphate (dihexadec-9-enoyl, n-C16:1) [extracellular] + Phosphate [cytoplasm]. Phosphatidylglycerophosphate transport via ABC system (n-C16:1, periplasm), encoded by NEQG_01228-t26_1-p1. MetaNetX MNXR102554.
- ATP [cytoplasm] + H2O [cytoplasm] + Phosphatidylglycerophosphate (dioctadecanoyl, n-C18:0) [cytoplasm] => ADP [cytoplasm] + H+ [cytoplasm] + Phosphatidylglycerophosphate (dioctadecanoyl, n-C18:0) [extracellular] + Phosphate [cytoplasm]. Phosphatidylglycerophosphate transport via ABC system (n-C18:0, periplasm), encoded by NEQG_01228-t26_1-p1. MetaNetX MNXR102555.
- ATP [cytoplasm] + H2O [cytoplasm] + Phosphatidylserine (dioctadec-11-enoyl, n-C18:1) [cytoplasm] => ADP [cytoplasm] + H+ [cytoplasm] + Phosphate [cytoplasm] + Phosphatidylserine (dioctadec-11-enoyl, n-C18:1) [extracellular]. Phosphatidylserine transport via ABC system (n-C18:1, periplasm), encoded by NEQG_01228-t26_1-p1. MetaNetX MNXR103224.
- ATP [cytoplasm] + H2O [cytoplasm] + Phosphatidylserine (ditetradecanoyl, n-C14:0) [cytoplasm] => ADP [cytoplasm] + H+ [cytoplasm] + Phosphate [cytoplasm] + Phosphatidylserine (ditetradecanoyl, n-C14:0) [extracellular]. Phosphatidylserine transport via ABC system (n-C14:0, periplasm), encoded by NEQG_01228-t26_1-p1. MetaNetX MNXR103219.
- ATP [cytoplasm] + H2O [cytoplasm] + Phosphatidylserine (dioctadecanoyl, n-C18:0) [cytoplasm] => ADP [cytoplasm] + H+ [cytoplasm] + Phosphate [cytoplasm] + Phosphatidylserine (dioctadecanoyl, n-C18:0) [extracellular]. Phosphatidylserine transport via ABC system (n-C18:0, periplasm), encoded by NEQG_01228-t26_1-p1. MetaNetX MNXR103223.
- ATP [cytoplasm] + H2O [cytoplasm] + 1,2-dihexadec-9-enoyl-sn-glycerol 3-phosphate [cytoplasm] => ADP [cytoplasm] + H+ [cytoplasm] + 1,2-dihexadec-9-enoyl-sn-glycerol 3-phosphate [extracellular] + Phosphate [cytoplasm]. Phosphatidate transport via ABC system (n-C16:1, periplasm), encoded by NEQG_01228-t26_1-p1. MetaNetX MNXR102308.
- ATP [cytoplasm] + Glycerol 2-phosphate [extracellular] + H2O [cytoplasm] => ADP [cytoplasm] + Glycerol 2-phosphate [cytoplasm] + H+ [cytoplasm] + Phosphate [cytoplasm]. Sn-Glycerol 2-phosphate transport via ABC system (periplasm), encoded by NEQG_01920-t26_1-p1. Rhea 34762, 34759; MetaNetX MNXR100318.
- ATP [cytoplasm] + H2O [cytoplasm] + Phosphatidylethanolamine (ditetradec-7-enoyl, n-C14:1) [cytoplasm] => ADP [cytoplasm] + H+ [cytoplasm] + Phosphatidylethanolamine (ditetradec-7-enoyl, n-C14:1) [extracellular] + Phosphate [cytoplasm]. Phosphatidylethanolamine transport via ABC system (n-C14:1, periplasm), encoded by NEQG_01228-t26_1-p1. MetaNetX MNXR102443.
- ATP [cytoplasm] + H2O [cytoplasm] + Phosphatidylglycerol (dihexadec-9-enoyl, n-C16:1) [cytoplasm] => ADP [cytoplasm] + H+ [cytoplasm] + Phosphatidylglycerol (dihexadec-9-enoyl, n-C16:1) [extracellular] + Phosphate [cytoplasm]. Phosphatidylglycerol transport via ABC system (n-C16:1, periplasm), encoded by NEQG_01228-t26_1-p1. MetaNetX MNXR102520.
- ATP [cytoplasm] + H2O [cytoplasm] + Phosphatidylglycerophosphate (dihexadecanoyl, n-C16:0) [cytoplasm] => ADP [cytoplasm] + H+ [cytoplasm] + Phosphatidylglycerophosphate (dihexadecanoyl, n-C16:0) [extracellular] + Phosphate [cytoplasm]. Phosphatidylglycerophosphate transport via ABC system (n-C16:0, periplasm), encoded by NEQG_01228-t26_1-p1. MetaNetX MNXR102553.
- ATP [cytoplasm] + H2O [cytoplasm] + Phosphatidylglycerophosphate (dioctadec-11-enoyl, n-C18:1) [cytoplasm] => ADP [cytoplasm] + H+ [cytoplasm] + Phosphatidylglycerophosphate (dioctadec-11-enoyl, n-C18:1) [extracellular] + Phosphate [cytoplasm]. Phosphatidylglycerophosphate transport via ABC system (n-C18:1, periplasm), encoded by NEQG_01228-t26_1-p1. MetaNetX MNXR102558.
- ATP [cytoplasm] + H2O [cytoplasm] + Phosphatidylserine (didodecanoyl, n-C12:0) [cytoplasm] => ADP [cytoplasm] + H+ [cytoplasm] + Phosphate [cytoplasm] + Phosphatidylserine (didodecanoyl, n-C12:0) [extracellular]. Phosphatidylserine transport via ABC system (n-C12:0, periplasm), encoded by NEQG_01228-t26_1-p1. MetaNetX MNXR103218.
- ATP [cytoplasm] + H2O [cytoplasm] + Phosphatidylserine (dihexadecanoyl, n-C16:0) [cytoplasm] => ADP [cytoplasm] + H+ [cytoplasm] + Phosphate [cytoplasm] + Phosphatidylserine (dihexadecanoyl, n-C16:0) [extracellular]. Phosphatidylserine transport via ABC system (n-C16:0, periplasm), encoded by NEQG_01228-t26_1-p1. MetaNetX MNXR103221.
- ATP [cytoplasm] + H2O [cytoplasm] + Phosphatidylserine (ditetradec-7-enoyl, n-C14:1) [cytoplasm] => ADP [cytoplasm] + H+ [cytoplasm] + Phosphate [cytoplasm] + Phosphatidylserine (ditetradec-7-enoyl, n-C14:1) [extracellular]. Phosphatidylserine transport via ABC system (n-C14:1, periplasm), encoded by NEQG_01228-t26_1-p1. MetaNetX MNXR103220.
- ATP [cytoplasm] + H2O [cytoplasm] + Phosphatidylserine (dihexadec-9-enoyl, n-C16:1) [cytoplasm] => ADP [cytoplasm] + H+ [cytoplasm] + Phosphate [cytoplasm] + Phosphatidylserine (dihexadec-9-enoyl, n-C16:1) [extracellular]. Phosphatidylserine transport via ABC system (n-C16:1, periplasm), encoded by NEQG_01228-t26_1-p1. MetaNetX MNXR103222.
- ATP [cytoplasm] + H2O [cytoplasm] + Phosphatidylethanolamine (ditetradecanoyl, n-C14:0) [cytoplasm] => ADP [cytoplasm] + H+ [cytoplasm] + Phosphatidylethanolamine (ditetradecanoyl, n-C14:0) [extracellular] + Phosphate [cytoplasm]. Phosphatidylethanolamine transport via ABC system (n-C14:0, periplasm), encoded by NEQG_01228-t26_1-p1. MetaNetX MNXR102442.
- ATP [cytoplasm] + Sn-Glycero-3-phospho-1-inositol [extracellular] + H2O [cytoplasm] => ADP [cytoplasm] + Sn-Glycero-3-phospho-1-inositol [cytoplasm] + H+ [cytoplasm] + Phosphate [cytoplasm]. Sn-glycerol-3-phosphoethanolamine transport via ABC system (periplasm), encoded by NEQG_01920-t26_1-p1. MetaNetX MNXR99887.
- ATP [cytoplasm] + Glycerophosphoserine [extracellular] + H2O [cytoplasm] => ADP [cytoplasm] + Glycerophosphoserine [cytoplasm] + H+ [cytoplasm] + Phosphate [cytoplasm]. Sn-glycerol-3-phosphoserine transport via ABC system (periplasm), encoded by NEQG_01920-t26_1-p1. MetaNetX MNXR99892.
- ATP [cytoplasm] + H2O [cytoplasm] + Phosphatidylglycerol (dihexadecanoyl, n-C16:0) [cytoplasm] => ADP [cytoplasm] + H+ [cytoplasm] + Phosphatidylglycerol (dihexadecanoyl, n-C16:0) [extracellular] + Phosphate [cytoplasm]. Phosphatidylglycerol transport via ABC system (n-C16:0, periplasm), encoded by NEQG_01228-t26_1-p1. MetaNetX MNXR102519.
- ATP [cytoplasm] + H2O [cytoplasm] + Phosphatidylglycerophosphate (didodecanoyl, n-C12:0) [cytoplasm] => ADP [cytoplasm] + H+ [cytoplasm] + Phosphatidylglycerophosphate (didodecanoyl, n-C12:0) [extracellular] + Phosphate [cytoplasm]. Phosphatidylglycerophosphate transport via ABC system (n-C12:0, periplasm), encoded by NEQG_01228-t26_1-p1. MetaNetX MNXR102550.
- ATP [cytoplasm] + H2O [cytoplasm] + Phosphatidylglycerophosphate (ditetradec-7-enoyl, n-C14:1) [cytoplasm] => ADP [cytoplasm] + H+ [cytoplasm] + Phosphatidylglycerophosphate (ditetradec-7-enoyl, n-C14:1) [extracellular] + Phosphate [cytoplasm]. Phosphatidylglycerophosphate transport via ABC system (n-C14:1, periplasm), encoded by NEQG_01228-t26_1-p1. MetaNetX MNXR102552.
- ATP [cytoplasm] + H2O [cytoplasm] + 1,2-didodecanoyl-sn-glycerol 3-phosphate [cytoplasm] => ADP [cytoplasm] + H+ [cytoplasm] + 1,2-didodecanoyl-sn-glycerol 3-phosphate [extracellular] + Phosphate [cytoplasm]. Phosphatidate transport via ABC system (n-C12:0, periplasm), encoded by NEQG_01228-t26_1-p1. MetaNetX MNXR102304.
- ATP [cytoplasm] + H2O [cytoplasm] + KDO(2)-lipid IV(A) [cytoplasm] => ADP [cytoplasm] + H+ [cytoplasm] + KDO(2)-lipid IV(A) [extracellular] + Phosphate [cytoplasm]. KDO(2)-lipid IV A transport via ABC system (periplasm), encoded by NEQG_01228-t26_1-p1. Rhea 35250, 35248; MetaNetX MNXR100899.
- ATP [cytoplasm] + H2O [cytoplasm] + 1,2-dioctadecanoyl-sn-glycerol 3-phosphate [cytoplasm] => ADP [cytoplasm] + H+ [cytoplasm] + 1,2-dioctadecanoyl-sn-glycerol 3-phosphate [extracellular] + Phosphate [cytoplasm]. Phosphatidate transport via ABC system (n-C18:0, periplasm), encoded by NEQG_01228-t26_1-p1. MetaNetX MNXR102309.
- ATP [cytoplasm] + H2O [cytoplasm] + 1,2-dioctadec-11-enoyl-sn-glycerol 3-phosphate [cytoplasm] => ADP [cytoplasm] + H+ [cytoplasm] + 1,2-dioctadec-11-enoyl-sn-glycerol 3-phosphate [extracellular] + Phosphate [cytoplasm]. Phosphatidate transport via ABC system (n-C18:1, periplasm), encoded by NEQG_01228-t26_1-p1. MetaNetX MNXR102310.
- ATP [cytoplasm] + H2O [cytoplasm] + Phosphatidylethanolamine (didodecanoyl, n-C12:0) [cytoplasm] => ADP [cytoplasm] + H+ [cytoplasm] + Phosphatidylethanolamine (didodecanoyl, n-C12:0) [extracellular] + Phosphate [cytoplasm]. Phosphatidylethanolamine transport via ABC system (n-C12:0, periplasm), encoded by NEQG_01228-t26_1-p1. MetaNetX MNXR102441.
- ATP [cytoplasm] + H2O [cytoplasm] + Phosphatidylethanolamine (dioctadecanoyl, n-C18:0) [cytoplasm] => ADP [cytoplasm] + H+ [cytoplasm] + Phosphatidylethanolamine (dioctadecanoyl, n-C18:0) [extracellular] + Phosphate [cytoplasm]. Phosphatidylethanolamine transport via ABC system (n-C18:0, periplasm), encoded by NEQG_01228-t26_1-p1. MetaNetX MNXR102450.
- ATP [cytoplasm] + H2O [cytoplasm] + Phosphatidylethanolamine (dioctadec-11-enoyl, n-C18:1) [cytoplasm] => ADP [cytoplasm] + H+ [cytoplasm] + Phosphatidylethanolamine (dioctadec-11-enoyl, n-C18:1) [extracellular] + Phosphate [cytoplasm]. Phosphatidylethanolamine transport via ABC system (n-C18:1, periplasm), encoded by NEQG_01228-t26_1-p1. MetaNetX MNXR102459.
- ATP [cytoplasm] + H2O [cytoplasm] + Phosphatidylglycerol (ditetradec-7-enoyl, n-C14:1) [cytoplasm] => ADP [cytoplasm] + H+ [cytoplasm] + Phosphatidylglycerol (ditetradec-7-enoyl, n-C14:1) [extracellular] + Phosphate [cytoplasm]. Phosphatidylglycerol transport via ABC system (n-C14:1, periplasm), encoded by NEQG_01228-t26_1-p1. MetaNetX MNXR102518.
- ATP [cytoplasm] + H2O [cytoplasm] + Phosphatidylglycerol (dioctadecanoyl, n-C18:0) [cytoplasm] => ADP [cytoplasm] + H+ [cytoplasm] + Phosphatidylglycerol (dioctadecanoyl, n-C18:0) [extracellular] + Phosphate [cytoplasm]. Phosphatidylglycerol transport via ABC system (n-C18:0, periplasm), encoded by NEQG_01228-t26_1-p1. MetaNetX MNXR102521.
- ATP [cytoplasm] + H2O [cytoplasm] + Phosphatidylglycerophosphate (ditetradecanoyl, n-C14:0) [cytoplasm] => ADP [cytoplasm] + H+ [cytoplasm] + Phosphatidylglycerophosphate (ditetradecanoyl, n-C14:0) [extracellular] + Phosphate [cytoplasm]. Phosphatidylglycerophosphate transport via ABC system (n-C14:0, periplasm), encoded by NEQG_01228-t26_1-p1. MetaNetX MNXR102551.
- ATP [cytoplasm] + H2O [cytoplasm] + 1,2-ditetradec-7-enoyl-sn-glycerol 3-phosphate [cytoplasm] => ADP [cytoplasm] + H+ [cytoplasm] + 1,2-ditetradec-7-enoyl-sn-glycerol 3-phosphate [extracellular] + Phosphate [cytoplasm]. Phosphatidate transport via ABC system (n-C14:1, periplasm), encoded by NEQG_01228-t26_1-p1. MetaNetX MNXR102306.
- ATP [cytoplasm] + Sn-Glycero-3-phosphocholine [extracellular] + H2O [cytoplasm] => ADP [cytoplasm] + Sn-Glycero-3-phosphocholine [cytoplasm] + H+ [cytoplasm] + Phosphate [cytoplasm]. Sn-glycerol-3-phosphocholine transport via ABC system (periplasm), encoded by NEQG_01920-t26_1-p1. MetaNetX MNXR99873.
- ATP [cytoplasm] + H2O [cytoplasm] + 1,2-ditetradecanoyl-sn-glycerol 3-phosphate [cytoplasm] => ADP [cytoplasm] + H+ [cytoplasm] + 1,2-ditetradecanoyl-sn-glycerol 3-phosphate [extracellular] + Phosphate [cytoplasm]. Phosphatidate transport via ABC system (n-C14:0, periplasm), encoded by NEQG_01228-t26_1-p1. MetaNetX MNXR102305.
- ATP [cytoplasm] + Glycerophosphoglycerol [extracellular] + H2O [cytoplasm] => ADP [cytoplasm] + Glycerophosphoglycerol [cytoplasm] + H+ [cytoplasm] + Phosphate [cytoplasm]. Sn-glycerol-3-phosphoglycerol transport via ABC system (periplasm), encoded by NEQG_01920-t26_1-p1. MetaNetX MNXR99885.
- ATP [cytoplasm] + H2O [cytoplasm] + 1,2-dihexadecanoyl-sn-glycerol 3-phosphate [cytoplasm] => ADP [cytoplasm] + H+ [cytoplasm] + 1,2-dihexadecanoyl-sn-glycerol 3-phosphate [extracellular] + Phosphate [cytoplasm]. Phosphatidate transport via ABC system (n-C16:0, periplasm), encoded by NEQG_01228-t26_1-p1. MetaNetX MNXR102307.

Genes: NEQG_01228-t26_1-p1, NEQG_02270-t26_1-p1, NEQG_01920-t26_1-p1